# De Novo Triacylglycerol Biosynthesis TG(14:1(9Z)/20:0/18:2(9Z,12Z)) (SMP0020727, PW021602)

Organism: Homo sapiens
Category: Metabolite Pathway / Metabolic

## Summary
A triglyceride (TG, triacylglycerol, TAG, or triacylglyceride) is an ester derived from glycerol and three fatty acids. Triglycerides are the main constituents of body fat in humans and other animals, as well as vegetable fat. They are also present in the blood to enable the bidirectional transference of adipose fat and blood glucose from the liver, and are a major component of human skin oils. (Wikipedia) De novo biosynthesis of triglycerides is also known as the phosphatidic acid pathway, and it is mainly associated with the liver and adipose tissue. All membrane-localized enzymes are coloured dark green in the image. First, dihydroxyacetone phosphate (or glycerone phosphate) from glycolysis is used by the cytosolic enzyme glycerol-3-phosphate dehydrogenase [NAD(+)] to synthesize sn-glycerol 3-phosphate. Second, the mitochondrial outer membrane enzyme glycerol-3-phosphate acyltransferase esterifies an acyl-group to the sn-1 position of sn-glycerol 3-phosphate to form 1-acyl-sn-glycerol 3-phosphate (lysophosphatidic acid or LPA). The next three steps are localized to the endoplasmic reticulum membrane. The enzyme 1-acyl-sn-glycerol-3-phosphate acyltransferase converts LPA into phosphatidic acid (1,2-diacyl-sn-glycerol 3-phosphate) by esterifying an acyl-group to the sn-2 position of the glycerol backbone. Next, magnesium-dependent phosphatidate phosphatase catalyzes the conversion of phosphatidic acid into diacylglycerol. Last, the enzyme diacylglycerol O-acyltransferase synthesizes triacylglycerol from diacylglycerol and a fatty acyl-CoA.

## Reactions
1. NADH + Dihydroxyacetone phosphate + Hydrogen Ion => NAD + Glycerol 3-phosphate; catalyst: Glycerol-3-phosphate dehydrogenase [NAD(+)], cytoplasmic (GPD1)
2. Myristoleoyl-CoA + Glycerol 3-phosphate => Coenzyme A + LPA(14:1(9Z)/0:0); catalyst: Glycerol-3-phosphate acyltransferase 1, mitochondrial (GPAM)
3. Eicosanoyl-CoA + LPA(14:1(9Z)/0:0) => Coenzyme A + PA(14:1(9Z)/20:0); catalyst: 1-acyl-sn-glycerol-3-phosphate acyltransferase alpha (AGPAT1)
4. PA(14:1(9Z)/20:0) + Water => DG(14:1(9Z)/20:0/0:0) + Phosphate; catalyst: Phosphatidate phosphatase LPIN1 (LPIN1)
5. Linoleoyl-CoA + DG(14:1(9Z)/20:0/0:0) => Coenzyme A + TG(14:1(9Z)/20:0/18:2(9Z,12Z)); catalyst: Diacylglycerol O-acyltransferase 1 (DGAT1)

## Linked pathways
Glycolysis via Dihydroxyacetone phosphate

## Proteins
Glycerol-3-phosphate acyltransferase 1, mitochondrial (GPAM, Q9HCL2); Glycerol-3-phosphate dehydrogenase [NAD(+)], cytoplasmic (GPD1, P21695); 1-acyl-sn-glycerol-3-phosphate acyltransferase alpha (AGPAT1, Q99943); Diacylglycerol O-acyltransferase 1 (DGAT1, O75907); Phosphatidate phosphatase LPIN1 (LPIN1, Q14693)

## Metabolites
Coenzyme A; DG(14:1(9Z)/20:0/0:0); Dihydroxyacetone phosphate; Eicosanoyl-CoA; Glycerol 3-phosphate; Hydrogen Ion; LPA(14:1(9Z)/0:0); Linoleoyl-CoA; Myristoleoyl-CoA; NAD; NADH; PA(14:1(9Z)/20:0); Phosphate; TG(14:1(9Z)/20:0/18:2(9Z,12Z)); Water

## References
PMID 18238778, PMID 21873652, PMID 16214399, PMID 8944226, PMID 24549054, PMID 7772607, PMID 14702039, PMID 17974005